A KEGG organism pathway
Organism: Asticcacaulis sp. DW145 (Prokaryotes > Bacteria > Alphaproteobacteria > Asticcacaulis)
The steps and any description are KEGG's general ones. This genome's genes are matched to them by orthology.
Only part of this genome's gene assignments is listed here.

## Interactions and regulation (reference wiring, genes placed by orthology)
* Key: -> activation, -| inhibition, => induced expression, =| repressed expression, --- binding, -+- dissociation, ..> indirect effect, -/- lost interaction, ... state change.
* Orthophosphate is linked to ATDW_21660 [phoR] (relation type not given)
* ATDW_21660 [phoR] -> phoB (phosphorylation)
* phoB => ATDW_35390 [ALP]
* Potassium cation is linked to ATDW_10460 [envZ] (relation type not given)
* Potassium cation -> ATDW_09150 [kdpD]
* ATDW_01770 [glnD] -> ATDW_27790 [glnB]
* Nitrogen is linked to ATDW_28730 [ntrY] (relation type not given)
* ATDW_28730 [ntrY] -> ATDW_28720 [ntrX] (phosphorylation)
* Succinate/(S)-Malate/L-Aspartate is linked to ATDW_33290 [dctB] (relation type not given)
* ATDW_33290 [dctB] -> ATDW_33300 [dctD] (phosphorylation)
* ATDW_18090 [chvG] -> ATDW_18100 [chvI] (phosphorylation)
* ATDW_04360 [divJ] -> ATDW_31440 [pleD]; ATDW_31450 [divK] (phosphorylation)
* ATDW_31450 [divK] -> ATDW_17880 [pleC]
* ATDW_31450 [divK] -| ATDW_12910 [cckA] (indirect effect)
* ATDW_12910 [cckA] -> ATDW_04260 [chpT] (phosphorylation)
* ATDW_04260 [chpT] -| ATDW_17050 [cpdR] (phosphorylation)
* ATDW_04260 [chpT] -> ATDW_04160 [ctrA] (phosphorylation)
* ATDW_17880 [pleC] -> ATDW_31440 [pleD] (phosphorylation)
* ATDW_31440 [pleD] is linked to 3',5'-Cyclic diGMP (relation type not given)

## Genes
* ccoN (ATDW_32930): cytochrome c oxidase cbb3-type subunit I [K00404; EC 7.1.1.9]
* ccoO (ATDW_32940): cytochrome c oxidase cbb3-type subunit II [K00405]
* ccoP (ATDW_32960): cytochrome c oxidase cbb3-type subunit III [K00406]
* ATDW_32950: cytochrome c oxidase cbb3-type subunit IV [K00407]
* petA (ATDW_09470): ubiquinol-cytochrome c reductase iron-sulfur subunit [K00411; EC 7.1.1.8]
* ATDW_09480: ubiquinol-cytochrome c reductase cytochrome b subunit [K00412]
* ATDW_09490: ubiquinol-cytochrome c reductase cytochrome c1 subunit [K00413]
* cydX (ATDW_07260): cytochrome bd-I ubiquinol oxidase subunit X [K00424; EC 7.1.1.7]
* ATDW_07240: cytochrome bd ubiquinol oxidase subunit I [K00425; EC 7.1.1.7]
* cydB (ATDW_07250): cytochrome bd ubiquinol oxidase subunit II [K00426; EC 7.1.1.7]
* ATDW_01770: [protein-PII] uridylyltransferase [K00990; EC 2.7.7.59]
* ATDW_35390: alkaline phosphatase [K01077; EC 3.1.3.1]
* ATDW_24600: glycoside hydrolase family 5 protein [K01179; EC 3.2.1.4]
* ATDW_27240: glycoside hydrolase family 9 protein [K01179; EC 3.2.1.4]
* ATDW_07900: glutaminase [K01425; EC 3.5.1.2]
* kdpA (ATDW_09120): potassium-transporting ATPase potassium-binding subunit [K01546]
* kdpB (ATDW_09130): potassium-transporting ATPase ATP-binding subunit [K01547; EC 7.2.2.6]
* kdpC (ATDW_09140): potassium-transporting ATPase KdpC subunit [K01548]
* pstS (ATDW_33670): phosphate transport system substrate-binding protein [K02040]
* ATDW_28290: heme a synthase [K02259; EC 1.17.99.9]
* cpaB (ATDW_02940): pilus assembly protein CpaB [K02279]
* ATDW_02930: pilus assembly protein CpaC [K02280]
* tadA (ATDW_02900): pilus assembly protein CpaF [K02283; EC 7.4.2.8]
* dnaA (ATDW_00010): chromosomal replication initiator protein [K02313]
* ATDW_31090: flagellin [K02406]
* ATDW_31440: two-component system, cell cycle response regulator [K02488; EC 2.7.7.65]
* motA (ATDW_25200): chemotaxis protein MotA [K02556]
* ATDW_02960: pilus assembly protein Flp/PilA [K02651]
* rpoN (ATDW_00450): RNA polymerase sigma-54 factor [K03092]
* ATDW_07370: globin-coupled sensor protein [K03406]
* ATDW_22570: hypothetical protein [K03406]
* ATDW_04250: two-component system, chemotaxis family, sensor kinase CheA [K03407; EC 2.7.13.3]
* ATDW_27790: nitrogen regulatory protein P-II 1 [K04751]
* ATDW_18890: serine protease Do [K04771; EC 3.4.21.107]
* uraH (ATDW_24920): 5-hydroxyisourate hydrolase [K07127; EC 3.5.2.17]
* msrP (ATDW_30620): methionine sulfoxide reductase catalytic subunit [K07147; EC 1.8.-.-]
* ATDW_12170: FecR domain-containing protein [K07165]
* ATDW_23550: FecR domain-containing protein [K07165]
* ATDW_23660: FecR domain-containing protein [K07165]
* ATDW_36590: FecR domain-containing protein [K07165]
* ATDW_21660: two-component system, OmpR family, phosphate regulon sensor histidine kinase PhoR [K07636; EC 2.7.13.3]
* ATDW_10460: HAMP domain-containing protein [K07638; EC 2.7.13.3]
* ATDW_09150: sensor histidine kinase KdpD [K07646; EC 2.7.13.3]
* phoB (ATDW_21640): two-component system, OmpR family, phosphate regulon response regulator PhoB [K07657]
* ATDW_17880: two-component system, cell cycle sensor histidine kinase PleC [K07716; EC 2.7.13.3]
* ATDW_33290: two-component system, NtrC family, C4-dicarboxylate transport sensor histidine kinase DctB [K10125; EC 2.7.13.3]
* ATDW_33300: two-component system, NtrC family, C4-dicarboxylate transport response regulator DctD [K10126]
* ATDW_04050: two-component system, response regulator FlrC [K10943]
* ATDW_04360: two-component system, cell cycle sensor histidine kinase DivJ [K11357; EC 2.7.13.3]
* ATDW_31450: two-component system, cell cycle response regulator DivK [K11443]
* ATDW_31410: outer membrane protein [K12340]
* ATDW_02890: tight adherence protein B [K12510]
* ATDW_02880: tight adherence protein C [K12511]
* ATDW_04160: two-component system, cell cycle response regulator CtrA [K13584]
* ATDW_12910: two-component system, cell cycle sensor histidine kinase and response regulator CckA [K13587; EC 2.7.13.3]
* ATDW_04260: histidine phosphotransferase ChpT [K13588]
* ATDW_17050: two-component system, cell cycle response regulator CpdR [K13589]
* ATDW_28730: two-component system, NtrC family, nitrogen regulation sensor histidine kinase NtrY [K13598; EC 2.7.13.3]
* ATDW_28720: two-component system, NtrC family, nitrogen regulation response regulator NtrX [K13599]
* ATDW_13450: phosphatidylglycerol lysyltransferase [K14205; EC 2.3.2.3]
* ATDW_18090: two-component system, OmpR family, sensor histidine kinase ChvG [K14980; EC 2.7.13.3]
* ATDW_18100: two-component system, OmpR family, response regulator ChvI [K14981]
* ATDW_02040: two-component system, sensor histidine kinase RegB [K15011; EC 2.7.13.3]
* ATDW_30610: methionine sulfoxide reductase heme-binding subunit [K17247]
* ATDW_05680: low molecular weight protein-tyrosine phosphatase [K25307; EC 3.1.3.48]

Name of this pathway: Two-component system - Asticcacaulis sp. DW145
KEGG pathway astd02020
Class: Environmental Information Processing > Signal transduction

Two-component signal transduction systems enable bacteria to sense, respond, and adapt to changes in their environment or in their intracellular state. Each two-component system consists of a sensor protein-histidine kinase (HK) and a response regulator (RR). In the prototypical two-component pathway, the sensor HK phosphorylates its own conserved His residue in response to a signal(s) in the environment. Subsequently, the phosphoryl group of HK is transferred onto a specific Asp residue on the RR. The activated RR can then effect changes in cellular physiology, often by regulating gene expression. Two-component pathways thus often enable cells to sense and respond to stimuli by inducing changes in transcription.
